Cardiolipin Biosynthesis CL(12:0/i-13:0/15:0/18:0) (SMP0193153)

Organism: Homo sapiens
Category: Metabolite Pathway / Metabolic

Description:
Cardiolipin (CL) is an important component of the inner mitochondrial membrane where it constitutes about 20% of the total lipid composition. It is essential for the optimal function of numerous enzymes that are involved in mitochondrial energy metabolism (Wikipedia). Cardiolipin biosynthesis occurs mainly in the mitochondria, but there also exists an alternative synthesis route for CDP-diacylglycerol that takes place in the endoplasmic reticulum. This second route may supplement this pathway. All membrane-localized enzymes are coloured dark green in the image. First, dihydroxyacetone phosphate (or glycerone phosphate) from glycolysis is used by the cytosolic enzyme glycerol-3-phosphate dehydrogenase [NAD(+)] to synthesize sn-glycerol 3-phosphate. Second, the mitochondrial outer membrane enzyme glycerol-3-phosphate acyltransferase esterifies an acyl-group to the sn-1 position of sn-glycerol 3-phosphate to form 1-acyl-sn-glycerol 3-phosphate (lysophosphatidic acid or LPA). Third, the enzyme 1-acyl-sn-glycerol-3-phosphate acyltransferase converts LPA into phosphatidic acid (PA or 1,2-diacyl-sn-glycerol 3-phosphate) by esterifying an acyl-group to the sn-2 position of the glycerol backbone. PA is then transferred to the inner mitochondrial membrane to continue cardiolipin synthesis. Fourth, magnesium-dependent phosphatidate cytidylyltransferase catalyzes the conversion of PA into CDP-diacylglycerol. Fifth, CDP-diacylglycerol--glycerol-3-phosphate 3-phosphatidyltransferase synthesizes phosphatidylglycerophosphate (PGP). Sixth, phosphatidylglycerophosphatase and protein-tyrosine phosphatase dephosphorylates PGP to form phosphatidylglycerol (PG). Last, cardiolipin synthase catalyzes the synthesis of cardiolipin by transferring a phosphatidyl group from a second CDP-diacylglycerol to PG. It requires a divalent metal cation cofactor.

Reactions among these elements:
1. Dihydroxyacetone phosphate + NADH => Glycerol 3-phosphate + NAD; catalyst: Glycerol-3-phosphate dehydrogenase [NAD(+)], cytoplasmic (GPD1)
2. Lauroyl-CoA + Glycerol 3-phosphate => Coenzyme A + LysoPA(12:0/0:0); catalyst: Glycerol-3-phosphate acyltransferase (GPAM), glycerol-3-phosphate acyltransferase

Proteins:
Glycerol-3-phosphate dehydrogenase [NAD(+)], cytoplasmic (GPD1, P21695); 1-Acyl-sn-glycerol-3-phosphate acyltransferase epsilon (AGPAT5, Q9NUQ2); Phosphatidate cytidylyltransferase 2 (CDS2, O95674); CDP-diacylglycerol--glycerol-3-phosphate 3-phosphatidyltransferase, mitochondrial (PGS1, Q32NB8); Phosphatidylglycerophosphatase and protein-tyrosine phosphatase 1 (PTPMT1, Q8WUK0); Cardiolipin synthase (CRLS1, Q9UJA2); Glycerol-3-phosphate acyltransferase

Genes in the diagram:
GPAM

Metabolites:
CDP-DG(15:0/18:0); Coenzyme A; Cytidine monophosphate; Cytidine triphosphate; Dihydroxyacetone phosphate; Glycerol 3-phosphate; Hydrogen Ion; Isotridecanoyl-CoA; Lauroyl-CoA; LysoPA(12:0/0:0); NAD; NADH; PG(16:0/16:0); Phosphate; Pyrophosphate; Water

References:
PMID 16678169, PMID 21173190, PMID 22409430, PMID 18238778, PMID 24549054, PMID 7772607, PMID 14702039, PMID 17974005